ribose phosphorylation in Escherichia coli
Subsystem of Escherichia coli (bioasp/precursor), a genome-scale metabolic model of Escherichia coli. It holds 3 reactions.
The model file names no subsystems; reactions are grouped by the subsystem or pathway that their identifiers have in BiGG, VMH, KEGG or MetaCyc, so a group may be only a fragment of its pathway.

reaction | equation | compartment | EC | gene rule | PMID
ribose pyranase | β-D-ribopyranose => β-D-ribofuranose | NA | - | - | -
ribose pyranase | β-D-ribofuranose => D-ribose | NA | - | - | -
ribokinase | D-ribose => D-ribose-5-phosphate | NA | - | - | -